One subsystem of AGORA2 Escherichia coli E1520, a genome-scale metabolic model of Escherichia coli E1520, version 2.01: 3 reactions and 9 genes.

- 2 H+ + 2 superoxide -> Hydrogen peroxide + O2 in the cytosol. Superoxide Dismutase (EC 1.15.1.1), encoded by ERCG_RS02070 or (ERCG_RS15460 or WP_000007283.1) or ERCG_RS15500 or WP_000122641.1 or WP_001296937.1. KEGG R00275; MetaNetX MNXR104498.
- Hydrogen peroxide + Reduced thioredoxin -> 2 H2O + Oxidized thioredoxin in the cytosol. hydrogen peroxide reductase (thioredoxin) (EC 1.11.1.7), encoded by ERCG_RS01130. MetaNetX MNXR84323.
- 2 Hydrogen peroxide -> 2 H2O + O2 in the cytosol. Hydrogen-Peroxide:Hydrogen-Peroxide Oxidoreductase Ec:1.11.1.6, encoded by (ERCG_RS01905 or ERCG_RS15100) or (ERCG_RS01905 or ERCG_RS15100). MetaNetX MNXR1045.

Genes: ERCG_RS02070, ERCG_RS15460, WP_000007283.1, ERCG_RS15500, WP_000122641.1, WP_001296937.1, ERCG_RS01130, ERCG_RS01905, ERCG_RS15100

Subsystem: ROS detoxification